# De Novo Triacylglycerol Biosynthesis TG(15:0/20:2(11Z,14Z)/22:5(4Z,7Z,10Z,13Z,16Z)) (SMP0032670, PW033570)

Organism: Homo sapiens
Category: Metabolic

## Description
A triglyceride (TG, triacylglycerol, TAG, or triacylglyceride) is an ester derived from glycerol and three fatty acids. Triglycerides are the main constituents of body fat in humans and other animals, as well as vegetable fat. They are also present in the blood to enable the bidirectional transference of adipose fat and blood glucose from the liver, and are a major component of human skin oils. (Wikipedia) De novo biosynthesis of triglycerides is also known as the phosphatidic acid pathway, and it is mainly associated with the liver and adipose tissue. All membrane-localized enzymes are coloured dark green in the image. First, dihydroxyacetone phosphate (or glycerone phosphate) from glycolysis is used by the cytosolic enzyme glycerol-3-phosphate dehydrogenase [NAD(+)] to synthesize sn-glycerol 3-phosphate. Second, the mitochondrial outer membrane enzyme glycerol-3-phosphate acyltransferase esterifies an acyl-group to the sn-1 position of sn-glycerol 3-phosphate to form 1-acyl-sn-glycerol 3-phosphate (lysophosphatidic acid or LPA). The next three steps are localized to the endoplasmic reticulum membrane. The enzyme 1-acyl-sn-glycerol-3-phosphate acyltransferase converts LPA into phosphatidic acid (1,2-diacyl-sn-glycerol 3-phosphate) by esterifying an acyl-group to the sn-2 position of the glycerol backbone. Next, magnesium-dependent phosphatidate phosphatase catalyzes the conversion of phosphatidic acid into diacylglycerol. Last, the enzyme diacylglycerol O-acyltransferase synthesizes triacylglycerol from diacylglycerol and a fatty acyl-CoA.

## Reactions and transport
1. NADH + Dihydroxyacetone phosphate + Hydrogen Ion => NAD + Glycerol 3-phosphate; catalysed by Glycerol-3-phosphate dehydrogenase [NAD(+)], cytoplasmic (GPD1)
2. Pentadecanoyl-CoA + Glycerol 3-phosphate => Coenzyme A + LPA(15:0/0:0); catalysed by Glycerol-3-phosphate acyltransferase 1, mitochondrial (GPAM)
3. LPA(15:0/0:0) + Eicosadienoyl-CoA => Coenzyme A + PA(15:0/20:2(11Z,14Z)); catalysed by 1-acyl-sn-glycerol-3-phosphate acyltransferase alpha (AGPAT1)
4. Water + PA(15:0/20:2(11Z,14Z)) => DG(15:0/20:2(11Z,14Z)/0:0) + Phosphate; catalysed by Phosphatidate phosphatase LPIN1 (LPIN1)
5. Osbondoyl-CoA + DG(15:0/20:2(11Z,14Z)/0:0) => Coenzyme A + TG(15:0/20:2(11Z,14Z)/22:5(4Z,7Z,10Z,13Z,16Z)); catalysed by Diacylglycerol O-acyltransferase 1 (DGAT1)

## Linked pathways
Glycolysis via Dihydroxyacetone phosphate

## Proteins
Glycerol-3-phosphate acyltransferase 1, mitochondrial (GPAM, Q9HCL2); Glycerol-3-phosphate dehydrogenase [NAD(+)], cytoplasmic (GPD1, P21695); 1-acyl-sn-glycerol-3-phosphate acyltransferase alpha (AGPAT1, Q99943); Diacylglycerol O-acyltransferase 1 (DGAT1, O75907); Phosphatidate phosphatase LPIN1 (LPIN1, Q14693)

## Metabolites
Coenzyme A; DG(15:0/20:2(11Z,14Z)/0:0); Dihydroxyacetone phosphate; Eicosadienoyl-CoA; Glycerol 3-phosphate; Hydrogen Ion; LPA(15:0/0:0); NAD; NADH; Osbondoyl-CoA; PA(15:0/20:2(11Z,14Z)); Pentadecanoyl-CoA; Phosphate; TG(15:0/20:2(11Z,14Z)/22:5(4Z,7Z,10Z,13Z,16Z)); Water

## References
PMID 18238778, PMID 21873652, PMID 16214399, PMID 8944226, PMID 24549054, PMID 7772607, PMID 14702039, PMID 17974005